One subsystem of feriruminatoris_gcf (tomstoten/bionetwork_project), a genome-scale metabolic model of an organism or community that the file does not name: 1 reaction.
The model file names no subsystems; reactions are grouped by the subsystem or pathway that their identifiers have in BiGG, VMH, KEGG or MetaCyc, so a group may be only a fragment of its pathway.

Boundary reactions, cytosol, both ways: (2S)-2-[2-(1H-indol-3-yl)acetamido]butanedioate.

Subsystem: indole-3-acetate inactivation II